One subsystem of output_orthofinder_from_UTI89 (PaulineGHG/aucomana), a genome-scale metabolic model of an organism or community that the file does not name: 3 reactions and 2 genes.

- an N-terminal-L-methionyl-L-cysteinyl-[protein] + H2O -> an N-terminal L-cysteinyl-[protein] + L-methionine in the cytosol. methionine aminopeptidase, encoded by LF82_1274.
- an N-terminal-Nα-acetyl-L-methionyl-L-asparaginyl-[protein] + H2O -> an N-terminal L-asparaginyl-[protein] + N-acetyl-L-methionine in the cytosol. hypothetical protein YcjY, encoded by LF82_2781.
- an N-terminal Nα-acetyl-L-methionyl-L-glutaminyl-[protein] + H2O -> an N-terminal L-glutaminyl-[protein] + N-acetyl-L-methionine in the cytosol. hypothetical protein YcjY, encoded by LF82_2781.

Genes: LF82_1274, LF82_2781

Subsystem: Arg/N-end rule pathway (eukaryotic)